A KEGG organism pathway
Organism: Candidatus Atelocyanobacterium thalassa (Prokaryotes > Bacteria > Cyanobacteriota > Atelocyanobacterium) (part 3 of 4)
The steps and any description are KEGG's general ones. This genome's genes are matched to them by orthology.

Reaction sequence 30 (genes listed for only part of it)
Step 9: L-Homocysteine <=> L-Methionine. Reaction R00946 or R04405. No gene is listed for this step.

Reaction sequence 31 (genes listed for only part of it)
Step 1: UDP <=> dUDP. Reaction R02018 (UCYN_04220, UCYN_12420), as in step 7 of reaction sequence 4.
Step 2: dUDP <=> dUTP. Reaction R02331 (UCYN_12360), as in step 8 of reaction sequence 4.
Step 3: dUTP <=> dUMP. dUTP + H2O <=> dUMP + Diphosphate (R02100, EC 3.6.1.23). Catalysed by dUTP diphosphatase: UCYN_11430.
Step 4: dUMP <=> dTMP. dUMP + 5,10-Methylenetetrahydrofolate <=> Dihydrofolate + dTMP (R02101, EC 2.1.1.45). Catalysed by thymidylate synthase: UCYN_11440.
Step 5: dTMP <=> dTDP. Reaction R02094. No gene is listed for this step.
Step 6: dTDP <=> dTTP. ATP + dTDP <=> ADP + dTTP (R02093, EC 2.7.4.6). Catalysed by nucleoside-diphosphate kinase: UCYN_12360.

Reaction sequence 32
Step 1: Dimethylallyl diphosphate + Isopentenyl diphosphate <=> Geranyl diphosphate. Dimethylallyl diphosphate + Isopentenyl diphosphate <=> Diphosphate + Geranyl diphosphate (R01658, EC 2.5.1.1). Catalysed by geranylgeranyl diphosphate synthase, type II: UCYN_00870.
Step 2: Geranyl diphosphate + Isopentenyl diphosphate <=> trans,trans-Farnesyl diphosphate. Geranyl diphosphate + Isopentenyl diphosphate <=> Diphosphate + trans,trans-Farnesyl diphosphate (R02003, EC 2.5.1.10). Catalysed by geranylgeranyl diphosphate synthase, type II: UCYN_00870.
Step 3: trans,trans-Farnesyl diphosphate + Isopentenyl diphosphate <=> Geranylgeranyl diphosphate. trans,trans-Farnesyl diphosphate + Isopentenyl diphosphate <=> Diphosphate + Geranylgeranyl diphosphate (R02061, EC 2.5.1.29). Catalysed by geranylgeranyl diphosphate synthase, type II: UCYN_00870.

Reaction sequence 33 (genes listed for only part of it)
Step 1: L-Arginine <=> Agmatine. L-Arginine <=> Agmatine + CO2 (R00566, EC 4.1.1.19). Catalysed by arginine decarboxylase: UCYN_05650.
Step 2: Agmatine <=> Putrescine. Agmatine + H2O <=> Putrescine + Urea (R01157, EC 3.5.3.11). Catalysed by agmatinase: UCYN_05670.
Step 3: New starting compound: S-Adenosyl-L-methionine <=> S-Adenosylmethioninamine. Reaction R00178. No gene is listed for this step.
Step 4: S-Adenosylmethioninamine + Putrescine <=> Spermidine. S-Adenosylmethioninamine + Putrescine <=> 5'-Methylthioadenosine + Spermidine (R01920, EC 2.5.1.16). Catalysed by spermidine synthase: UCYN_05660.

Reaction sequence 34 (genes listed for only part of it)
Step 1: Pantothenate <=> D-4'-Phosphopantothenate. ATP + Pantothenate <=> ADP + D-4'-Phosphopantothenate (R03018, EC 2.7.1.33). Catalysed by type III pantothenate kinase: UCYN_06360.
Step 2: D-4'-Phosphopantothenate <=> (R)-4'-Phosphopantothenoyl-L-cysteine. Reaction R04230 or R04231. No gene is listed for this step.
Step 3: (R)-4'-Phosphopantothenoyl-L-cysteine <=> Pantetheine 4'-phosphate. Reaction R03269. No gene is listed for this step.
Step 4: Pantetheine 4'-phosphate <=> Dephospho-CoA. ATP + Pantetheine 4'-phosphate <=> Diphosphate + Dephospho-CoA (R03035, EC 2.7.7.3). Catalysed by pantetheine-phosphate adenylyltransferase: UCYN_00860.
Step 5: Dephospho-CoA <=> CoA. ATP + Dephospho-CoA <=> ADP + CoA (R00130, EC 2.7.1.24). Catalysed by dephospho-CoA kinase: UCYN_02020.

Reaction sequence 35 (genes listed for only part of it)
Step 1: L-Methionine <=> S-Adenosyl-L-methionine. Orthophosphate + Diphosphate + S-Adenosyl-L-methionine <=> ATP + L-Methionine + H2O (R00177, EC 2.5.1.6). Catalysed by S-adenosylmethionine synthetase: UCYN_06940.
Step 2: S-Adenosyl-L-methionine <=> S-Adenosyl-L-homocysteine. S-Adenosyl-L-methionine + DNA cytosine <=> S-Adenosyl-L-homocysteine + 5-Methylcytosine in DNA (R04858, EC 2.1.1.37). Catalysed by DNA (cytosine-5)-methyltransferase 1: UCYN_02710.
Step 3: S-Adenosyl-L-homocysteine <=> L-Homocysteine. Reaction R00192. No gene is listed for this step.
Step 4: L-Serine + L-Homocysteine <=> L-Cystathionine. Reaction R01290. No gene is listed for this step.

Reaction sequence 36 (genes listed for only part of it)
Step 1: IMP <=> N6-(1,2-Dicarboxyethyl)-AMP. Reaction R01135. No gene is listed for this step.
Step 2: N6-(1,2-Dicarboxyethyl)-AMP <=> AMP. Reaction R01083. No gene is listed for this step.
Step 3: AMP <=> ADP. ATP + AMP <=> 2 ADP (R00127, EC 2.7.4.3). Catalysed by adenylate kinase: UCYN_10460.
Step 4: ADP <=> ATP. ATP + NDP <=> ADP + Nucleoside triphosphate (R00331, EC 2.7.4.6). Catalysed by nucleoside-diphosphate kinase: UCYN_12360.

Reaction sequence 37 (genes listed for only part of it)
Step 1: Lycopene <=> gamma-Carotene. Reaction R05341. No gene is listed for this step.
Step 2: gamma-Carotene <=> beta-Carotene. Reaction R03824. No gene is listed for this step.
Step 3: beta-Carotene => beta-Cryptoxanthin. beta-Carotene + 2 Reduced ferredoxin + H+ + Oxygen <=> beta-Cryptoxanthin + 2 Oxidized ferredoxin + H2O (R07558, EC 1.14.13.-). Catalysed by beta-carotene hydroxylase: UCYN_03310.
Step 4: beta-Cryptoxanthin => Zeaxanthin. beta-Cryptoxanthin + 2 Reduced ferredoxin + H+ + Oxygen <=> Zeaxanthin + 2 Oxidized ferredoxin + H2O (R07559, EC 1.14.13.-). Catalysed by beta-carotene hydroxylase: UCYN_03310.

Reaction sequence 38 (genes listed for only part of it)
Step 1: D-Fructose 6-phosphate <=> D-Mannose 6-phosphate. D-Mannose 6-phosphate <=> D-Fructose 6-phosphate (R00772, EC 5.3.1.8). Catalysed by mannose-6-phosphate isomerase: UCYN_02530, UCYN_05090.
Step 2: D-Mannose 6-phosphate <=> D-Mannose 1-phosphate. Reaction R01818. No gene is listed for this step.
Step 3: D-Mannose 1-phosphate <=> GDP-mannose. GTP + D-Mannose 1-phosphate <=> Diphosphate + GDP-mannose (R00885, EC 2.7.7.13). Catalysed by mannose-1-phosphate guanylyltransferase: UCYN_02150; mannose-1-phosphate guanylyltransferase: UCYN_11250.

Further reactions
- trans,trans-Farnesyl diphosphate <=> Presqualene diphosphate. 2 trans,trans-Farnesyl diphosphate <=> Diphosphate + Presqualene diphosphate (R00702, EC 2.5.1.21). Catalysed by farnesyl-diphosphate farnesyltransferase: UCYN_07200.
- Presqualene diphosphate <=> Squalene. Presqualene diphosphate + NADPH + H+ <=> Diphosphate + Squalene + NADP+ (R02872, EC 2.5.1.21). Catalysed by farnesyl-diphosphate farnesyltransferase: UCYN_07200.
- 2-Oxoglutarate + Acetyl-CoA <=> (R)-2-Hydroxybutane-1,2,4-tricarboxylate. Acetyl-CoA + H2O + 2-Oxoglutarate <=> (R)-2-Hydroxybutane-1,2,4-tricarboxylate + CoA (R00271, EC 2.3.3.14). Catalysed by homocitrate synthase NifV: UCYN_06080.
- 5'-Methylthioadenosine <=> S-Methyl-5-thio-D-ribose 1-phosphate. 5'-Methylthioadenosine + Orthophosphate <=> Adenine + S-Methyl-5-thio-D-ribose 1-phosphate (R01402, EC 2.4.2.28). Catalysed by purine-nucleoside/S-methyl-5'-thioadenosine phosphorylase / adenosine deaminase: UCYN_04180.
- 2-Methyl-6-phytylquinol <=> 2,3-Dimethyl-5-phytylquinol. 2-Methyl-6-phytylquinol + S-Adenosyl-L-methionine <=> 2,3-Dimethyl-5-phytylquinol + S-Adenosyl-L-homocysteine (R07501, EC 2.1.1.295). Catalysed by MPBQ/MSBQ methyltransferase: UCYN_02180.
- 6-Geranylgeranyl-2-methylbenzene-1,4-diol <=> 6-Geranylgeranyl-2,3-dimethylbenzene-1,4-diol. S-Adenosyl-L-methionine + 6-Geranylgeranyl-2-methylbenzene-1,4-diol <=> S-Adenosyl-L-homocysteine + 6-Geranylgeranyl-2,3-dimethylbenzene-1,4-diol (R10710, EC 2.1.1.295). Catalysed by MPBQ/MSBQ methyltransferase: UCYN_02180.
- trans-Anhydromevalonate 5-phosphate <=> Isopentenyl phosphate. trans-Anhydromevalonate 5-phosphate <=> Isopentenyl phosphate + CO2 (R12895, EC 4.1.1.126). Catalysed by flavin prenyltransferase: UCYN_12190.
- (S)-2-Hydroxyglutarate <=> 2-Oxoglutarate. (S)-2-Hydroxyglutarate + Quinone <=> 2-Oxoglutarate + Hydroquinone (R12217, EC 1.1.5.13). Catalysed by (S)-2-hydroxyglutarate dehydrogenase: UCYN_12180.
- Glycine <=> L-Serine. 5,10-Methylenetetrahydrofolate + Glycine + H2O <=> Tetrahydrofolate + L-Serine (R00945, EC 2.1.2.1). Catalysed by glycine hydroxymethyltransferase: UCYN_00480.
- UDP-N-acetyl-alpha-D-glucosamine <=> UDP-3-O-(3-hydroxytetradecanoyl)-N-acetylglucosamine. (3R)-3-Hydroxytetradecanoyl-[acyl-carrier protein] + UDP-N-acetyl-alpha-D-glucosamine <=> Acyl-carrier protein + UDP-3-O-(3-hydroxytetradecanoyl)-N-acetylglucosamine (R04567, EC 2.3.1.129). Catalysed by UDP-N-acetylglucosamine acyltransferase: UCYN_01230.
- UDP-3-O-(3-hydroxytetradecanoyl)-N-acetylglucosamine <=> UDP-3-O-(3-hydroxytetradecanoyl)-D-glucosamine. UDP-3-O-(3-hydroxytetradecanoyl)-N-acetylglucosamine + H2O <=> UDP-3-O-(3-hydroxytetradecanoyl)-D-glucosamine + Acetate (R04587, EC 3.5.1.108). Catalysed by UDP-3-O-[3-hydroxymyristoyl] N-acetylglucosamine deacetylase: UCYN_03720.
- UDP-3-O-(3-hydroxytetradecanoyl)-D-glucosamine <=> UDP-2,3-bis(3-hydroxytetradecanoyl)glucosamine. UDP-3-O-(3-hydroxytetradecanoyl)-D-glucosamine + (3R)-3-Hydroxytetradecanoyl-[acyl-carrier protein] <=> UDP-2,3-bis(3-hydroxytetradecanoyl)glucosamine + Acyl-carrier protein (R04550, EC 2.3.1.191). Catalysed by UDP-3-O-[3-hydroxymyristoyl] glucosamine N-acyltransferase: UCYN_04090.
- UDP-2,3-bis(3-hydroxytetradecanoyl)glucosamine + Lipid X <=> Lipid A disaccharide. UDP-2,3-bis(3-hydroxytetradecanoyl)glucosamine + Lipid X <=> UDP + Lipid A disaccharide (R04606, EC 2.4.1.182). Catalysed by lipid-A-disaccharide synthase: UCYN_01220.
- Guanosine <=> alpha-D-Ribose 1-phosphate. Guanosine + Orthophosphate <=> Guanine + alpha-D-Ribose 1-phosphate (R02147, EC 2.4.2.1). Catalysed by purine-nucleoside/S-methyl-5'-thioadenosine phosphorylase / adenosine deaminase: UCYN_04180.
- 1-Deoxy-D-xylulose 5-phosphate + Iminoglycine + Thiocarboxy-[sulfur-carrier protein] <=> 2-[(2R,5Z)-2-Carboxy-4-methylthiazol-5(2H)-ylidene]ethyl phosphate. 1-Deoxy-D-xylulose 5-phosphate + Iminoglycine + Thiocarboxy-[sulfur-carrier protein] <=> 2-[(2R,5Z)-2-Carboxy-4-methylthiazol-5(2H)-ylidene]ethyl phosphate + Sulfur-carrier protein + 2 H2O (R10247, EC 2.8.1.10). Catalysed by thiazole synthase: UCYN_06800.
- 4-Amino-5-hydroxymethyl-2-methylpyrimidine diphosphate + 2-(2-Carboxy-4-methylthiazol-5-yl)ethyl phosphate <=> Thiamin monophosphate. 4-Amino-5-hydroxymethyl-2-methylpyrimidine diphosphate + 2-(2-Carboxy-4-methylthiazol-5-yl)ethyl phosphate <=> Thiamin monophosphate + Diphosphate + CO2 (R10712, EC 2.5.1.3). Catalysed by thiamine-phosphate pyrophosphorylase: UCYN_02100.
- Thiamin monophosphate <=> Thiamin diphosphate. ATP + Thiamin monophosphate <=> ADP + Thiamin diphosphate (R00617, EC 2.7.4.16). Catalysed by thiamine-monophosphate kinase: UCYN_03940.
- 4-Hydroxybenzoate + all-trans-Polyprenyl diphosphate <=> 4-Hydroxy-3-polyprenylbenzoate. all-trans-Polyprenyl diphosphate + 4-Hydroxybenzoate <=> 4-Hydroxy-3-polyprenylbenzoate + Diphosphate (R05000, EC 2.5.1.39). Catalysed by 4-hydroxybenzoate polyprenyltransferase: UCYN_06770.
- 4-Hydroxy-3-polyprenylbenzoate <=> 2-Polyprenylphenol. 2-Polyprenylphenol + CO2 <=> 4-Hydroxy-3-polyprenylbenzoate (R04985, EC 4.1.1.98). Catalysed by 4-hydroxy-3-polyprenylbenzoate decarboxylase: UCYN_01820; flavin prenyltransferase: UCYN_12190.
- 2-Polyprenyl-6-methoxyphenol <=> 2-Methoxy-6-all-trans-polyprenyl-1,4-benzoquinol. 2-Polyprenyl-6-methoxyphenol + Oxygen <=> 2-Methoxy-6-all-trans-polyprenyl-1,4-benzoquinol + H2O (R12658, EC 1.14.13.-). Catalysed by 2-octaprenyl-6-methoxyphenol hydroxylase: UCYN_06860.
- Coproporphyrin III <=> Fe-coproporphyrin III. Fe-coproporphyrin III + 2 H+ <=> Coproporphyrin III + Fe2+ (R11329, EC 4.99.1.9). Catalysed by protoporphyrin/coproporphyrin ferrochelatase: UCYN_06750.
- Nicotinate D-ribonucleotide <=> Deamino-NAD+. ATP + Nicotinate D-ribonucleotide <=> Diphosphate + Deamino-NAD+ (R03005, EC 2.7.7.18). Catalysed by nicotinate-nucleotide adenylyltransferase: UCYN_10020.
- Deamino-NAD+ <=> NAD+. ATP + Deamino-NAD+ + L-Glutamine + H2O <=> AMP + Diphosphate + NAD+ + L-Glutamate (R00257, EC 6.3.5.1). Catalysed by NAD+ synthase (glutamine-hydrolysing): UCYN_10030.
- Glycine <=> Iminoglycine. Glycine + Oxygen <=> Iminoglycine + Hydrogen peroxide (R07463, EC 1.4.3.19). Catalysed by glycine oxidase: UCYN_06790, UCYN_11480.
- Enzyme N6-(dihydrolipoyl)lysine <=> Enzyme N6-(lipoyl)lysine. Enzyme N6-(dihydrolipoyl)lysine + NAD+ <=> Enzyme N6-(lipoyl)lysine + NADH + H+ (R07618, EC 1.8.1.4). Catalysed by dihydrolipoyl dehydrogenase: UCYN_04240.
- Oxaloacetate <=> L-Aspartate. L-Aspartate + 2-Oxoglutarate <=> Oxaloacetate + L-Glutamate (R00355, EC 2.6.1.1). Catalysed by aspartate aminotransferase: UCYN_01480.
- N-Acetyl-L-glutamate 5-phosphate <=> N-Acetyl-L-glutamate 5-semialdehyde. N-Acetyl-L-glutamate 5-semialdehyde + Orthophosphate + NADP+ <=> N-Acetyl-L-glutamate 5-phosphate + NADPH + H+ (R03443, EC 1.2.1.38). Catalysed by N-acetyl-gamma-glutamyl-phosphate reductase: UCYN_06990.
- Anthraniloyl-CoA <=> 2-Methylquinolin-4-ol. Anthraniloyl-CoA + 2 Malonyl-CoA <=> 2-Methylquinolin-4-ol + 3 CO2 + 3 CoA (R12049, EC 2.3.1.-). Catalysed by acyl carrier protein: UCYN_11710.
- Nitrogen <=> Ammonia. 16 ATP + Nitrogen + 8 Reduced ferredoxin + 8 H+ + 16 H2O <=> 16 Orthophosphate + 16 ADP + 8 Oxidized ferredoxin + 2 Ammonia + Hydrogen (R05185, EC 1.18.6.1). Catalysed by nitrogenase molybdenum-iron protein alpha chain: UCYN_06150; nitrogenase iron protein NifH: UCYN_06140; nitrogenase molybdenum-iron protein beta chain: UCYN_06160.
- 3-Amino-2-oxopropyl phosphate <=> Pyridoxine phosphate. 3-Amino-2-oxopropyl phosphate + 1-Deoxy-D-xylulose 5-phosphate <=> Pyridoxine phosphate + Orthophosphate + 2 H2O (R05838, EC 2.6.99.2). Catalysed by pyridoxine 5-phosphate synthase: UCYN_12070.
- Pyridoxine phosphate <=> Pyridoxal phosphate. Pyridoxine phosphate + Oxygen <=> Hydrogen peroxide + Pyridoxal phosphate (R00278, EC 1.4.3.5). Catalysed by pyridoxamine 5'-phosphate oxidase: UCYN_05900.
- Adenosine <=> Inosine. Adenosine + H2O <=> Inosine + Ammonia (R01560, EC 3.5.4.4). Catalysed by adenosine deaminase: UCYN_09050; purine-nucleoside/S-methyl-5'-thioadenosine phosphorylase / adenosine deaminase: UCYN_04180.
- Inosine <=> Hypoxanthine. Inosine + Orthophosphate <=> Hypoxanthine + alpha-D-Ribose 1-phosphate (R01863, EC 2.4.2.1). Catalysed by purine-nucleoside/S-methyl-5'-thioadenosine phosphorylase / adenosine deaminase: UCYN_04180.
- 2-trans,6-trans-Farnesal <=> Farnesoic acid. 2-trans,6-trans-Farnesal + NAD+ + H2O <=> Farnesoic acid + NADH + H+ (R08146, EC 1.2.1.3). Catalysed by aldehyde dehydrogenase (NAD+): UCYN_10920.
- L-Glutamine <=> Carbamoyl phosphate. 2 ATP + L-Glutamine + HCO3- + H2O <=> 2 ADP + Orthophosphate + L-Glutamate + Carbamoyl phosphate (R00575, EC 6.3.5.5). Catalysed by carbamoyl-phosphate synthase large subunit: UCYN_05180; carbamoyl-phosphate synthase small subunit: UCYN_01900.
- Carbamoyl phosphate <=> N-Carbamoyl-L-aspartate. Carbamoyl phosphate + L-Aspartate <=> Orthophosphate + N-Carbamoyl-L-aspartate (R01397, EC 2.1.3.2). Catalysed by aspartate carbamoyltransferase catalytic subunit: UCYN_11780.
- N-Carbamoyl-L-aspartate <=> (S)-Dihydroorotate. (S)-Dihydroorotate + H2O <=> N-Carbamoyl-L-aspartate (R01993, EC 3.5.2.3). Catalysed by dihydroorotase: UCYN_01460.
- (S)-Dihydroorotate <=> Orotate. (S)-Dihydroorotate + Quinone <=> Orotate + Hydroquinone (R01868, EC 1.3.5.2). Catalysed by dihydroorotate dehydrogenase: UCYN_12000.
- Orotidine 5'-phosphate <=> UMP. Orotidine 5'-phosphate <=> UMP + CO2 (R00965, EC 4.1.1.23). Catalysed by orotidine-5'-phosphate decarboxylase: UCYN_12260.
- 5-Amino-6-(1-D-ribitylamino)uracil <=> 5-Amino-5-(4-hydroxybenzyl)-6-(D-ribitylimino)-5,6-dihydrouracil. 5-Amino-6-(1-D-ribitylamino)uracil + L-Tyrosine + S-Adenosyl-L-methionine <=> 5-Amino-5-(4-hydroxybenzyl)-6-(D-ribitylimino)-5,6-dihydrouracil + Iminoglycine + L-Methionine + 5'-Deoxyadenosine (R12161, EC 2.5.1.147). Catalysed by 5-amino-6-(D-ribitylamino)uracil---L-tyrosine 4-hydroxyphenyl transferase: UCYN_08790.
- 5-Amino-5-(4-hydroxybenzyl)-6-(D-ribitylimino)-5,6-dihydrouracil <=> 7,8-Didemethyl-8-hydroxy-5-deazariboflavin. 5-Amino-5-(4-hydroxybenzyl)-6-(D-ribitylimino)-5,6-dihydrouracil + S-Adenosyl-L-methionine <=> 7,8-Didemethyl-8-hydroxy-5-deazariboflavin + Ammonia + L-Methionine + 5'-Deoxyadenosine (R12162, EC 4.3.1.32). Catalysed by 7,8-didemethyl-8-hydroxy-5-deazariboflavin synthase: UCYN_10830.
- 7,8-Diaminononanoate <=> Dethiobiotin. ATP + 7,8-Diaminononanoate + CO2 <=> ADP + Orthophosphate + Dethiobiotin (R03182, EC 6.3.3.3). Catalysed by dethiobiotin synthetase: UCYN_05330.
- D-Glucose 1-phosphate <=> ADP-glucose. ATP + D-Glucose 1-phosphate <=> Diphosphate + ADP-glucose (R00948, EC 2.7.7.27). Catalysed by glucose-1-phosphate adenylyltransferase: UCYN_08010.
- 7,8-Dihydroneopterin 3'-triphosphate <=> 6-Pyruvoyltetrahydropterin. 7,8-Dihydroneopterin 3'-triphosphate <=> 6-Pyruvoyltetrahydropterin + Triphosphate (R04286, EC 4.2.3.12). Catalysed by 6-pyruvoyltetrahydropterin/6-carboxytetrahydropterin synthase: UCYN_09660, UCYN_09710.
- Ammonia <=> L-Glutamine. ATP + L-Glutamate + Ammonia <=> ADP + Orthophosphate + L-Glutamine (R00253, EC 6.3.1.2). Catalysed by glutamine synthetase: UCYN_11890.
- Sedoheptulose 7-phosphate <=> D-glycero-beta-D-manno-Heptose 7-phosphate (R05645, EC 5.3.1.28). Catalysed by D-sedoheptulose 7-phosphate isomerase: UCYN_08450.
- D-glycero-beta-D-manno-Heptose 1,7-bisphosphate <=> D-glycero-beta-D-manno-Heptose 1-phosphate. D-glycero-beta-D-manno-Heptose 1,7-bisphosphate + H2O <=> D-glycero-beta-D-manno-Heptose 1-phosphate + Orthophosphate (R05647, EC 3.1.3.82). Catalysed by D-glycero-D-manno-heptose 1,7-bisphosphate phosphatase: UCYN_08460.
- L-Tyrosine <=> 3-(4-Hydroxyphenyl)pyruvate. L-Tyrosine + 2-Oxoglutarate <=> 3-(4-Hydroxyphenyl)pyruvate + L-Glutamate (R00734, EC 2.6.1.1). Catalysed by aspartate aminotransferase: UCYN_01480.
- (R)-Pantoate + beta-Alanine <=> Pantothenate. ATP + (R)-Pantoate + beta-Alanine <=> AMP + Diphosphate + Pantothenate (R02473, EC 6.3.2.1). Catalysed by pantoate ligase / CMP/dCMP kinase: UCYN_03860.
- 3-Aminopropanal <=> beta-Alanine. 3-Aminopropanal + NAD+ + H2O <=> beta-Alanine + NADH + H+ (R00904, EC 1.2.1.3). Catalysed by aldehyde dehydrogenase (NAD+): UCYN_10920.
- 8-Amino-7-(carboxyamino)nonanoate <=> Dethiobiotin. 8-Amino-7-(carboxyamino)nonanoate + ATP <=> Dethiobiotin + ADP + Orthophosphate (R12934, EC 6.3.3.3). Catalysed by dethiobiotin synthetase: UCYN_05330.
- Decaprenol phosphate + UDP-N-acetyl-D-glucosamine <=> GlcNAc-pyrophosphoryldecaprenol. UDP-N-acetyl-D-glucosamine + Decaprenol phosphate <=> UMP + GlcNAc-pyrophosphoryldecaprenol (R12075, EC 2.7.8.35). Catalysed by UDP-GlcNAc:undecaprenyl-phosphate/decaprenyl-phosphate GlcNAc-1-phosphate transferase: UCYN_05480.
- N4-Acetylaminobutanal <=> 4-Acetamidobutanoate. N4-Acetylaminobutanal + NAD+ + H2O <=> 4-Acetamidobutanoate + NADH + H+ (R05050, EC 1.2.1.3). Catalysed by aldehyde dehydrogenase (NAD+): UCYN_10920.
- L-Glutamate <=> L-Glutamyl 5-phosphate. ATP + L-Glutamate <=> ADP + L-Glutamyl 5-phosphate (R00239, EC 2.7.2.11). Catalysed by glutamate 5-kinase: UCYN_02300.
- UDP-alpha-D-galactose <=> UDP-glucose. UDP-glucose <=> UDP-alpha-D-galactose (R00291, EC 5.1.3.2). Catalysed by UDP-glucose 4-epimerase: UCYN_08800.
- 1-Acyl-sn-glycerol 3-phosphate <=> Phosphatidate. Phosphatidate + CoA <=> 1-Acyl-sn-glycerol 3-phosphate + Acyl-CoA (R02241, EC 2.3.1.51). Catalysed by 1-acyl-sn-glycerol-3-phosphate acyltransferase: UCYN_09400.
- 2,5-Dioxopentanoate <=> 2-Oxoglutarate. 2,5-Dioxopentanoate + NADP+ + H2O <=> 2-Oxoglutarate + NADPH + H+ (R00264, EC 1.2.1.3). Catalysed by aldehyde dehydrogenase (NAD+): UCYN_10920.
- 4-Amino-5-hydroxymethyl-2-methylpyrimidine diphosphate + 4-Methyl-5-(2-phosphooxyethyl)thiazole <=> Thiamin monophosphate. 4-Amino-5-hydroxymethyl-2-methylpyrimidine diphosphate + 4-Methyl-5-(2-phosphooxyethyl)thiazole <=> Diphosphate + Thiamin monophosphate (R03223, EC 2.5.1.3). Catalysed by thiamine-phosphate pyrophosphorylase: UCYN_02100.
- 1,6-Anhydro-N-acetyl-beta-muramate <=> N-Acetylmuramic acid 6-phosphate. ATP + 1,6-Anhydro-N-acetyl-beta-muramate + H2O <=> ADP + N-Acetylmuramic acid 6-phosphate (R12755, EC 2.7.1.170). Catalysed by anhydro-N-acetylmuramic acid kinase: UCYN_03240.
- 3-Phospho-D-glycerate <=> 3-Phosphonooxypyruvate. 3-Phospho-D-glycerate + NAD+ <=> 3-Phosphonooxypyruvate + NADH + H+ (R01513, EC 1.1.1.95). Catalysed by D-3-phosphoglycerate dehydrogenase / 2-oxoglutarate reductase: UCYN_12720.
- Phenylpyruvate <=> L-Phenylalanine. L-Phenylalanine + 2-Oxoglutarate <=> Phenylpyruvate + L-Glutamate (R00694, EC 2.6.1.1). Catalysed by aspartate aminotransferase: UCYN_01480.
- Phosphatidate <=> CDP-diacylglycerol. CTP + Phosphatidate <=> Diphosphate + CDP-diacylglycerol (R01799, EC 2.7.7.41). Catalysed by phosphatidate cytidylyltransferase: UCYN_01910.
- UDP-glucuronate <=> UDP-D-xylose. UDP-glucuronate <=> UDP-D-xylose + CO2 (R01384, EC 4.1.1.35). Catalysed by UDP-glucuronate decarboxylase: UCYN_11760.
- UDP-glucose <=> UDP-6-sulfoquinovose. UDP-glucose + Sulfite <=> UDP-6-sulfoquinovose + H2O (R05775, EC 3.13.1.1). Catalysed by UDP-sulfoquinovose synthase: UCYN_02170.
- N-Acylsphingosine <=> Glucosylceramide. UDP-glucose + N-Acylsphingosine <=> UDP + Glucosylceramide (R01497, EC 2.4.1.80). Catalysed by ceramide glucosyltransferase: UCYN_03970.
- gamma-L-Glutamyl-L-cysteine <=> Glutathione. ATP + gamma-L-Glutamyl-L-cysteine + Glycine <=> ADP + Orthophosphate + Glutathione (R00497, EC 6.3.2.3). Catalysed by glutathione synthase: UCYN_09640.
- D-Glucose 1-phosphate <=> D-Glucose 6-phosphate (R08639, EC 5.4.2.2). Catalysed by phosphoglucomutase: UCYN_00830.
- 2-Methyl-6-solanyl-1,4-benzoquinol <=> Plastoquinol-9. S-Adenosyl-L-methionine + 2-Methyl-6-solanyl-1,4-benzoquinol <=> S-Adenosyl-L-homocysteine + Plastoquinol-9 (R10709, EC 2.1.1.295). Catalysed by MPBQ/MSBQ methyltransferase: UCYN_02180.
- UDP-N-acetyl-alpha-D-glucosamine <=> UDP-N-acetyl-D-mannosamine (R00420, EC 5.1.3.14). Catalysed by UDP-N-acetylglucosamine 2-epimerase (non-hydrolysing): UCYN_08850.
- Hexadecanoic acid <=> Palmitoyl-CoA. ATP + Hexadecanoic acid + CoA <=> AMP + Palmitoyl-CoA + Diphosphate (R01280, EC 6.2.1.3). Catalysed by long-chain-fatty-acid---CoA ligase: UCYN_01980.
- Ubiquinone + NADH + H+ => Ubiquinol + NAD+. Ubiquinone + NADH + H+ + 4 H+ <=> Ubiquinol + NAD+ + 4 H+ (R11945, EC 7.1.1.2). Catalysed by NAD(P)H-quinone oxidoreductase subunit 1: UCYN_08430; NAD(P)H-quinone oxidoreductase subunit 2: UCYN_04920; NAD(P)H-quinone oxidoreductase subunit 4: UCYN_01490, UCYN_05110, UCYN_09220; NAD(P)H-quinone oxidoreductase subunit 4L: UCYN_08400; NAD(P)H-quinone oxidoreductase subunit 5: UCYN_01510, UCYN_06620; NAD(P)H-quinone oxidoreductase subunit 6: UCYN_08410; NAD(P)H-quinone oxidoreductase subunit I: UCYN_08420; NAD(P)H-quinone oxidoreductase subunit L: UCYN_11120; NAD(P)H-quinone oxidoreductase subunit M: UCYN_03920; NAD(P)H-quinone oxidoreductase subunit N: UCYN_03420.
- D-Ribose 5-phosphate <=> 5-Phospho-alpha-D-ribose 1-diphosphate. ATP + D-Ribose 5-phosphate <=> AMP + 5-Phospho-alpha-D-ribose 1-diphosphate (R01049, EC 2.7.6.1). Catalysed by ribose-phosphate pyrophosphokinase: UCYN_04270.
- Plastoquinol + Oxidized plastocyanin => Plastoquinone + Reduced plastocyanin. Plastoquinol + 2 Oxidized plastocyanin + 2 H+ <=> Plastoquinone + 2 Reduced plastocyanin + 4 H+ (R03817, EC 7.1.1.6). Catalysed by cytochrome b6-f complex iron-sulfur subunit: UCYN_04610.
- Reduced plastocyanin + Oxidized ferredoxin => Oxidized plastocyanin + Reduced ferredoxin. Reduced plastocyanin + Oxidized ferredoxin + hn <=> Oxidized plastocyanin + Reduced ferredoxin (R09542, EC 1.97.1.12). Catalysed by photosystem I P700 chlorophyll a apoprotein A1: UCYN_07110; photosystem I P700 chlorophyll a apoprotein A2: UCYN_07120; photosystem I iron-sulfur center: UCYN_02540.
- 2-Oxoadipate <=> Glutaryl-CoA. 2-Oxoadipate + CoA + NAD+ <=> Glutaryl-CoA + CO2 + NADH + H+ (R01933, EC 1.2.1.-). Catalysed by dihydrolipoyl dehydrogenase: UCYN_04240.
- Malonyl-[acyl-carrier protein] + Hexadecanoyl-[acp] <=> 3-Oxostearoyl-[acp]. Hexadecanoyl-[acp] + Malonyl-[acyl-carrier protein] <=> 3-Oxostearoyl-[acp] + Acyl-carrier protein + CO2 (R07762, EC 2.3.1.179). Catalysed by 3-oxoacyl-[acyl-carrier-protein] synthase II: UCYN_11720.
- 3-Oxostearoyl-[acp] <=> (3R)-3-Hydroxyoctadecanoyl-[acyl-carrier protein]. 3-Oxostearoyl-[acp] + NADPH + H+ <=> (3R)-3-Hydroxyoctadecanoyl-[acyl-carrier protein] + NADP+ (R07763, EC 1.1.1.100). Catalysed by 3-oxoacyl-[acyl-carrier protein] reductase: UCYN_08150.
- (3R)-3-Hydroxyoctadecanoyl-[acyl-carrier protein] <=> (2E)-Octadecenoyl-[acp]. (3R)-3-Hydroxyoctadecanoyl-[acyl-carrier protein] <=> (2E)-Octadecenoyl-[acp] + H2O (R07764, EC 2.3.1.-, 4.2.1.-). Catalysed by 3-hydroxyacyl-[acyl-carrier-protein] dehydratase: UCYN_10780.
- (2E)-Octadecenoyl-[acp] <=> Octadecanoyl-[acyl-carrier protein]. (2E)-Octadecenoyl-[acp] + NADH + H+ <=> Octadecanoyl-[acyl-carrier protein] + NAD+ (R07765, EC 1.3.1.9). Catalysed by enoyl-[acyl-carrier protein] reductase I: UCYN_08930.
- CoA <=> Acyl-carrier protein. CoA + Apo-[acyl-carrier protein] <=> Adenosine 3',5'-bisphosphate + Acyl-carrier protein (R01625, EC 2.7.8.-). Catalysed by 4'-phosphopantetheinyl transferase: UCYN_04840.
- L-Glutamate <=> L-Glutamine. L-Glutamine + H2O <=> L-Glutamate + Ammonia (R00256, EC 6.3.5.5). Catalysed by carbamoyl-phosphate synthase large subunit: UCYN_05180; carbamoyl-phosphate synthase small subunit: UCYN_01900.
- L-Glutamate <=> D-Glutamate (R00260, EC 5.1.1.3). Catalysed by glutamate racemase: UCYN_02270.
- (4R)-4-Hydroxy-2-oxoglutarate <=> L-erythro-4-Hydroxyglutamate. L-erythro-4-Hydroxyglutamate + 2-Oxoglutarate <=> (4R)-4-Hydroxy-2-oxoglutarate + L-Glutamate (R05052, EC 2.6.1.1). Catalysed by aspartate aminotransferase: UCYN_01480.
- Acetaldehyde <=> Acetate. Acetaldehyde + NAD+ + H2O <=> Acetate + NADH + H+ (R00710, EC 1.2.1.3). Catalysed by aldehyde dehydrogenase (NAD+): UCYN_10920.
- Pyruvate <=> Acetyl-CoA. Pyruvate + CoA + NAD+ <=> Acetyl-CoA + CO2 + NADH + H+ (R00209, EC 1.2.1.104). Catalysed by pyruvate dehydrogenase E1 component subunit alpha: UCYN_07650; pyruvate dehydrogenase E1 component subunit beta: UCYN_06700; dihydrolipoyl dehydrogenase: UCYN_04240; pyruvate dehydrogenase E2 component (dihydrolipoyllysine-residue acetyltransferase): UCYN_01790.
- L-Cysteate <=> 3-Sulfopyruvate. L-Cysteate + 2-Oxoglutarate <=> 3-Sulfopyruvate + L-Glutamate (R02433, EC 2.6.1.1). Catalysed by aspartate aminotransferase: UCYN_01480.
- D-Alanine <=> D-Alanyl-D-alanine. ATP + 2 D-Alanine <=> ADP + Orthophosphate + D-Alanyl-D-alanine (R01150, EC 6.3.2.4). Catalysed by D-alanine-D-alanine ligase: UCYN_03780.
- 3-Sulfinylpyruvate <=> 3-Sulfino-L-alanine. 3-Sulfino-L-alanine + 2-Oxoglutarate <=> 3-Sulfinylpyruvate + L-Glutamate (R02619, EC 2.6.1.1). Catalysed by aspartate aminotransferase: UCYN_01480.
- L-Cysteine + [Enzyme]-cysteine <=> [Enzyme]-S-sulfanylcysteine. [Enzyme]-cysteine + L-Cysteine <=> [Enzyme]-S-sulfanylcysteine + L-Alanine (R07460, EC 2.8.1.7). Catalysed by cysteine desulfurase: UCYN_04940, UCYN_06120.
- Mercaptopyruvate <=> L-Cysteine. L-Cysteine + 2-Oxoglutarate <=> Mercaptopyruvate + Glutamate (R00896, EC 2.6.1.1). Catalysed by aspartate aminotransferase: UCYN_01480.
- Phosphoenolpyruvate <=> Pyruvate. Nucleoside triphosphate + Pyruvate <=> NDP + Phosphoenolpyruvate (R02320, EC 2.7.1.40). Catalysed by pyruvate kinase: UCYN_11750.
- 2-Oxoglutarate <=> Succinyl-CoA. 2-Oxoglutarate + CoA + NAD+ <=> Succinyl-CoA + CO2 + NADH + H+ (R08549, EC 1.2.1.105). Catalysed by dihydrolipoyl dehydrogenase: UCYN_04240.
- trans,trans-Farnesyl diphosphate <=> Squalene. 2 trans,trans-Farnesyl diphosphate + NADPH + H+ <=> Squalene + 2 Diphosphate + NADP+ (R06223, EC 2.5.1.21). Catalysed by farnesyl-diphosphate farnesyltransferase: UCYN_07200.
- (S)-Methylmalonate semialdehyde <=> Methylmalonate. (S)-Methylmalonate semialdehyde + NAD+ + H2O <=> Methylmalonate + NADH + H+ (R03869, EC 1.2.1.3). Catalysed by aldehyde dehydrogenase (NAD+): UCYN_10920.
- Mandelonitrile <=> Prunasin. Prunasin + H2O <=> Mandelonitrile + D-Glucose (R02558, EC 3.2.1.21). Catalysed by beta-glucosidase: UCYN_02070.
- Prunasin <=> Amygdalin. Prunasin + D-Glucose <=> Amygdalin + H2O (R02985, EC 3.2.1.21). Catalysed by beta-glucosidase: UCYN_02070.

The pathway described above: Metabolic pathways - Candidatus Atelocyanobacterium thalassa
KEGG pathway cyu01100
